Glutathione metabolism in Enterococcus faecalis TX0309B
Subsystem of AGORA2 Enterococcus faecalis TX0309B, a genome-scale metabolic model of Enterococcus faecalis TX0309B, version 2.01. It holds 6 reactions and 8 genes.

1. Alanyl Aminopeptidase (Cys-Gly), EC 3.4.11.1, 3.4.11.2, 3.4.11.23, 3.4.13.-, 3.4.13.18
   L-cysteinylglycine + Water => L-cysteine + Glycine  (cytosol)
   Genes: HMPREF9507_RS10315 or HMPREF9507_RS14410
   Rhea 28786; KEGG R00899; MetaNetX MNXR95828

2. Gamma-Glutamylcysteine Synthetase, EC 6.3.2.2
   ATP + L-cysteine + L-glutamate => ADP + gamma-L-Glutamyl-L-cysteine + proton + hydrogenphosphate  (cytosol)
   Genes: HMPREF9507_RS18935
   Rhea 13288; KEGG R00894; MetaNetX MNXR100074

3. Glutathione Synthetase, EC 6.3.2.3
   ATP + gamma-L-Glutamyl-L-cysteine + Glycine => ADP + Reduced glutathione + proton + hydrogenphosphate  (cytosol)
   Genes: HMPREF9507_RS18935
   Rhea 13560; KEGG R00497; MetaNetX MNXR100450

4. glutathione:NADP+ oxidoreductase (CoA-acylating)
   Coenzyme A + Reduced glutathione + Nicotinamide adenine dinucleotide phosphate <=> CoA-glutathione + Nicotinamide adenine dinucleotide phosphate - reduced  (cytosol)
   Genes: WP_002387331.1 or HMPREF9507_RS10500

5. glutathione disulfide reductase, EC 1.8.1.7
   2 Reduced glutathione + Nicotinamide adenine dinucleotide phosphate <=> Oxidized glutathione + proton + Nicotinamide adenine dinucleotide phosphate - reduced  (cytosol)
   Genes: HMPREF9507_RS12610
   MetaNetX MNXR2826

6. trypanothione:hydroperoxide oxidoreductase
   N1,N8-Bis(glutathionyl)spermidine + Hydroperoxide <=> Water + ROH + Trypanothione disulfide  (cytosol)
   Genes: WP_002386234.1 or WP_002367212.1

Genes: HMPREF9507_RS10315, HMPREF9507_RS14410, WP_002387331.1, HMPREF9507_RS10500, HMPREF9507_RS18935, HMPREF9507_RS12610, WP_002386234.1, WP_002367212.1